RA11 (SystemsBioinformatics/pub-data): detoxification of reactive carbonyls in chloroplasts
Organism: Pseudomonas putida KT2440
9 reactions and 7 genes.

1. 1-penten-3-one reductase
   pent-1-en-3-one + NADPH + H+ => 1-pentan-3-one + NADP+  (system)
   Genes: PP_2962 or PP_2988
   Evidence: PMID 21169366

2. crotonaldehyde redutase
   (Z)-but-2-enal + NADPH + H+ => butan-1-al + NADP+  (system)
   Genes: PP_2962 or PP_2988
   Evidence: PMID 21169366

3. acrolein reductase
   acrolein + NADPH + H+ => 1-propanal + NADP+  (system)
   Genes: PP_2962 or PP_2988
   Evidence: PMID 21169366

4. cis-3-hexenal reductase;cis-3-hexenal reducatase
   (Z)-3-hexanal + NADPH + H+ => (Z)-hex-3-en-ol + NADP+  (system)
   Genes: PP_3547
   Evidence: PMID 21169366

5. trans-4-hexen-3-one reductase
   trans-4-hexen-3-one + NADPH + H+ => hexan-3-one + NADP+  (system)
   Genes: PP_2962 or PP_2988
   Evidence: PMID 21169366

6. but-1-en-3-one reductase
   but-1-en-3-one + NADPH + H+ => butan-2-one + NADP+  (system)
   Genes: PP_2962 or PP_2988
   Evidence: PMID 21169366

7. methylglyoxal reductase
   methylglyoxal + NADPH + H+ => acetol + NADP+  (system)
   Genes: PP_2368 or PP_2492 or PP_3120 or PP_3547 or PP_3671

8. trans-2-hexenal reductase;trans-2-hexenal reducatase;trans-hexenal reductase
   NADPH + H+ + (E)-2-hexenal => NADP+ + (E)-2-hexenol  (system)
   Genes: PP_3547
   Evidence: PMID 21169366

9. trans-2-pentenal reductase;trans-2-pentenal reducatase;trans-pentenal reductase
   (E)-2-pentenal + NADPH + H+ => (E)-2-pentenol + NADP+  (system)
   Genes: PP_3547
   Evidence: PMID 21169366

Genes: PP_2962, PP_2988, PP_3547, PP_2368, PP_2492, PP_3120, PP_3671